Entner-Doudoroff pathway II (non-phosphorylative) in Clostridium sp.
Subsystem of Generated by homology with MetaCyc database (JunGeng/Microbiota-D3), a genome-scale metabolic model of Clostridium sp.. It holds 3 reactions and 6 genes.

1. enolase;phosphoglycerate enolase;phosphopyruvate hydratase (2PGADEHYDRAT-RXN), EC 4.2.1.11
   2-phospho-D-glycerate <-> phosphoenolpyruvate + H2O  (system)
   Genes: WP_044944935.1 or WP_044945806.1

2. pyruvate kinase (PEPDEPHOS-RXN), EC 2.7.1.40
   ADP + phosphoenolpyruvate + H+ -> ATP + pyruvate  (system)
   Genes: WP_008400269.1

3. pyruvate synthase;pyruvate:ferredoxin oxidoreductase;pyruvate ferredoxin oxidoreductase;pyruvate-ferredoxin oxidoreductase (PYRUFLAVREDUCT-RXN), EC 1.2.7.1
   coenzyme A + 2 Oxidized-ferredoxins + pyruvate <-> acetyl-CoA + CO2 + H+ + 2 Reduced-ferredoxins  (system)
   Genes: WP_008402650.1 or WP_008402653.1 or WP_008402654.1

Genes: WP_008402650.1, WP_008402653.1, WP_008402654.1, WP_044944935.1, WP_044945806.1, WP_008400269.1